Phenylalanine metabolism - Serratia sp. MYb239
KEGG pathway serm00360
Organism: Serratia sp. MYb239 (Prokaryotes > Bacteria > Enterobacteria > Serratia)
Projected from a reference pathway through KEGG orthologs, so not all of it need apply to this organism.
Class: Metabolism > Amino acid metabolism

Phenylacetate degradation, phenylaxetate => acetyl-CoA/succinyl-CoA (module M00878, complete in this genome):
(1) Phenylacetic acid => Phenylacetyl-CoA. ATP + Phenylacetic acid + CoA <=> AMP + Diphosphate + Phenylacetyl-CoA (R02539, EC 6.2.1.30). Catalysed by phenylacetate-CoA ligase: paaF (CLM71_15010).
(2) Phenylacetyl-CoA => 2-(1,2-Epoxy-1,2-dihydrophenyl)acetyl-CoA. Phenylacetyl-CoA + Oxygen + NADPH + H+ <=> 2-(1,2-Epoxy-1,2-dihydrophenyl)acetyl-CoA + H2O + NADP+ (R09838, EC 1.14.13.149). Catalysed by ring-1,2-phenylacetyl-CoA epoxidase subunit PaaA: CLM71_14960; ring-1,2-phenylacetyl-CoA epoxidase subunit PaaB: CLM71_14965; ring-1,2-phenylacetyl-CoA epoxidase subunit PaaC: paaI (CLM71_14970); ring-1,2-phenylacetyl-CoA epoxidase subunit PaaD: paaJ (CLM71_14975); ring-1,2-phenylacetyl-CoA epoxidase subunit PaaE: CLM71_14980.
(3) 2-(1,2-Epoxy-1,2-dihydrophenyl)acetyl-CoA <=> 2-Oxepin-2(3H)-ylideneacetyl-CoA (R09837, EC 5.3.3.18). Catalysed by 2-(1,2-epoxy-1,2-dihydrophenyl)acetyl-CoA isomerase: paaB (CLM71_14990).
(4) 2-Oxepin-2(3H)-ylideneacetyl-CoA => 3-Oxo-5,6-dehydrosuberyl-CoA semialdehyde. 2-Oxepin-2(3H)-ylideneacetyl-CoA + H2O <=> 3-Oxo-5,6-dehydrosuberyl-CoA semialdehyde (R09836, EC 3.3.2.12). Catalysed by oxepin-CoA hydrolase / 3-oxo-5,6-dehydrosuberyl-CoA semialdehyde dehydrogenase: CLM71_14955.
(5) 3-Oxo-5,6-dehydrosuberyl-CoA semialdehyde => 3-Oxo-5,6-dehydrosuberyl-CoA. 3-Oxo-5,6-dehydrosuberyl-CoA semialdehyde + NADP+ + H2O <=> 3-Oxo-5,6-dehydrosuberyl-CoA + NADPH + H+ (R09820, EC 1.2.1.91). Catalysed by oxepin-CoA hydrolase / 3-oxo-5,6-dehydrosuberyl-CoA semialdehyde dehydrogenase: CLM71_14955.
(6) 3-Oxo-5,6-dehydrosuberyl-CoA => 5-Carboxy-2-pentenoyl-CoA. 3-Oxo-5,6-dehydrosuberyl-CoA + CoA <=> 5-Carboxy-2-pentenoyl-CoA + Acetyl-CoA (R09839, EC 2.3.1.223). Catalysed by 3-oxo-5,6-didehydrosuberyl-CoA/3-oxoadipyl-CoA thiolase: pcaF (CLM71_15005); 2-(1,2-epoxy-1,2-dihydrophenyl)acetyl-CoA isomerase: paaB.
(7) 5-Carboxy-2-pentenoyl-CoA => (3S)-3-Hydroxyadipyl-CoA. 5-Carboxy-2-pentenoyl-CoA + H2O <=> (3S)-3-Hydroxyadipyl-CoA (R06942, EC 4.2.1.17). Catalysed by enoyl-CoA hydratase: CLM71_14985.
(8) (3S)-3-Hydroxyadipyl-CoA => 3-Oxoadipyl-CoA. (3S)-3-Hydroxyadipyl-CoA + NAD+ <=> 3-Oxoadipyl-CoA + NADH + H+ (R06941, EC 1.1.1.157). Catalysed by 3-hydroxybutyryl-CoA dehydrogenase: CLM71_02635, CLM71_14995.
(9) 3-Oxoadipyl-CoA => Succinyl-CoA. Succinyl-CoA + Acetyl-CoA <=> CoA + 3-Oxoadipyl-CoA (R00829, EC 2.3.1.174). Catalysed by 3-oxo-5,6-didehydrosuberyl-CoA/3-oxoadipyl-CoA thiolase: pcaF.

Further reactions:
trans-Cinnamate => cis-3-(3-Carboxyethenyl)-3,5-cyclohexadiene-1,2-diol. trans-Cinnamate + Oxygen + NADH + H+ <=> cis-3-(3-Carboxyethenyl)-3,5-cyclohexadiene-1,2-diol + NAD+ (R06783, EC 1.14.12.19). Catalysed by 3-phenylpropionate/trans-cinnamate dioxygenase ferredoxin reductase component: CLM71_19235.
Phenylpropanoate => cis-3-(Carboxy-ethyl)-3,5-cyclo-hexadiene-1,2-diol. Phenylpropanoate + Oxygen + NADH + H+ <=> cis-3-(Carboxy-ethyl)-3,5-cyclo-hexadiene-1,2-diol + NAD+ (R06782, EC 1.14.12.19). Catalysed by 3-phenylpropionate/trans-cinnamate dioxygenase ferredoxin reductase component: CLM71_19235.
Phenylacetyl-CoA => Phenylacetic acid. Phenylacetyl-CoA + H2O <=> Phenylacetic acid + CoA (R09840, EC 3.1.2.-). Catalysed by acyl-CoA thioesterase: paaD (CLM71_15000).
Phenyllactate <=> Phenylpyruvate. Phenyllactate + NAD+ <=> Phenylpyruvate + NADH + H+ (R01370, EC 1.1.1.237). Catalysed by hydroxycarboxylate dehydrogenase B: CLM71_09250.
Phenylpyruvate <=> L-Phenylalanine. L-Phenylalanine + 2-Oxoglutarate <=> Phenylpyruvate + L-Glutamate (R00694, EC 2.6.1.1, 2.6.1.57, 2.6.1.9). Catalysed by aspartate aminotransferase: CLM71_20240; aspartate aminotransferase: CLM71_07950; histidinol-phosphate aminotransferase: CLM71_11335, CLM71_07440; aromatic-amino-acid transaminase: CLM71_21505.
D-Phenylalanine => Phenylpyruvate. D-Phenylalanine + H2O + Quinone <=> Phenylpyruvate + Ammonia + Hydroquinone (R01374, EC 1.4.5.1). Catalysed by D-amino-acid dehydrogenase: CLM71_12925.
Phenylacetaldehyde <=> Phenylacetic acid. Phenylacetaldehyde + NAD+ + H2O <=> Phenylacetic acid + NADH + H+ (R02536, EC 1.2.1.39). Catalysed by phenylacetaldehyde dehydrogenase: CLM71_04555.
L-Phenylalanine => N-Acetyl-L-phenylalanine. Acetyl-CoA + L-Phenylalanine <=> CoA + N-Acetyl-L-phenylalanine (R00693, EC 2.3.1.53). Catalysed by L-phenylalanine/L-methionine N-acetyltransferase: CLM71_22470.
L-Phenylalanine => 2-Phenylacetamide. L-Phenylalanine + Oxygen <=> 2-Phenylacetamide + CO2 (R00698, EC 1.11.1.21). Catalysed by catalase-peroxidase: katG (CLM71_09950).
Phenyllactate <=> Phenylpyruvate. Phenyllactate + NADP+ <=> Phenylpyruvate + NADPH + H+ (R01371, EC 1.1.1.237). Catalysed by hydroxycarboxylate dehydrogenase B: CLM71_09250.
Phenylethyl alcohol <=> Phenylacetaldehyde. Phenylethyl alcohol + NAD+ <=> Phenylacetaldehyde + NADH + H+ (R02611, EC 1.1.1.90). Catalysed by aryl-alcohol dehydrogenase: CLM71_06580.

Modules complete in this genome:
Phenylacetate degradation, phenylaxetate => acetyl-CoA/succinyl-CoA (M00878)
